One subsystem of Achromobacter xylosoxidans GCA_016728825.1 (cristalzucsd/Achromobacter_xylosoxidans), a genome-scale metabolic model of Achromobacter xylosoxidans: 43 reactions and 42 genes.
The model file names no subsystems; reactions are grouped by the subsystem or pathway that their identifiers have in BiGG, VMH, KEGG or MetaCyc, so a group may be only a fragment of its pathway.

1. Acyl-CoA dehydrogenase (octadecanoyl-CoA)
   Stearoyl-CoA (n-C18:0CoA) + FAD <-> FADH2 + Trans-Octadec-2-enoyl-CoA  (cytoplasm)
   Genes: G_QQV13465__46__1

2. 3-hydroxyacyl-CoA dehydratase (3-hydroxyoctadecanoyl-CoA), EC 4.2.1.134, 4.2.1.17
   (S)-3-Hydroxyoctadecanoyl-CoA <-> Trans-Octadec-2-enoyl-CoA + H2O  (cytoplasm)
   Genes: G_QQV15494__46__1 or G_QQV15495__46__1 or G_QQV15645__46__1 or G_QQV15978__46__1 or G_QQV15993__46__1 or G_QQV11628__46__1 or G_QQV12142__46__1 or G_QQV12601__46__1 or G_QQV12885__46__1 or G_QQV13467__46__1 or G_QQV13484__46__1 or G_QQV13883__46__1

3. 3-cis-2-trans-enoyl-CoA isomerase, EC 5.3.3.8
   Octadecenoyl-CoA (n-C18:1CoA) <-> Trans-Octadec-2-enoyl-CoA  (cytoplasm)
   Genes: G_QQV13467__46__1

4. Acyl-CoA dehydrogenase (dodecanoyl-CoA), EC 1.3.99.3, 1.3.99.-, 1.3.3.6, 1.3.8.8, 1.3.8.7
   Dodecanoyl-CoA (n-C12:0CoA) + FAD <-> FADH2 + Trans-Dodec-2-enoyl-CoA  (cytoplasm)
   Genes: G_QQV15991__46__1 or G_QQV12603__46__1 or G_QQV13710__46__1

5. 3-hydroxyacyl-CoA dehydratase (3-hydroxydodecanoyl-CoA), EC 4.2.1.17, 4.2.1.74
   (S)-3-Hydroxydodecanoyl-CoA <-> H2O + Trans-Dodec-2-enoyl-CoA  (cytoplasm)
   Genes: G_QQV15494__46__1 or G_QQV15495__46__1 or G_QQV15645__46__1 or G_QQV15978__46__1 or G_QQV15993__46__1 or G_QQV11628__46__1 or G_QQV12142__46__1 or G_QQV12601__46__1 or G_QQV12885__46__1 or G_QQV13467__46__1 or G_QQV13484__46__1 or G_QQV13883__46__1

6. Acyl-CoA dehydrogenase (octanoyl-CoA), EC 1.3.99.3, 1.3.99.-, 1.3.3.6, 1.3.8.8, 1.3.8.7
   Octanoyl-CoA (n-C8:0CoA) + FAD <-> FADH2 + Trans-Oct-2-enoyl-CoA  (cytoplasm)
   Genes: G_QQV15991__46__1 or G_QQV12603__46__1 or G_QQV13710__46__1

7. 3-hydroxyacyl-CoA dehydratase (3-hydroxyoctanoyl-CoA), EC 4.2.1.17, 4.2.1.74
   (S)-3-Hydroxyoctanoyl-CoA <-> H2O + Trans-Oct-2-enoyl-CoA  (cytoplasm)
   Genes: G_QQV15494__46__1 or G_QQV15495__46__1 or G_QQV15495__46__1 or G_QQV15645__46__1 or G_QQV15645__46__1 or G_QQV15645__46__1 or G_QQV11628__46__1 or G_QQV11628__46__1 or G_QQV12601__46__1 or G_QQV13467__46__1 or G_QQV13469__46__1 or G_QQV13484__46__1 or G_QQV13883__46__1

8. Acyl-CoA dehydrogenase (hexanoyl-CoA), EC 1.3.99.3
   Hexanoyl-CoA (n-C6:0CoA) + FAD <-> FADH2 + Trans-Hex-2-enoyl-CoA  (cytoplasm)
   Genes: G_QQV13465__46__1

9. 3-hydroxyacyl-CoA dehydratase (3-hydroxyhexanoyl-CoA), EC 4.2.1.17, 4.2.1.74
   (S)-3-Hydroxyhexanoyl-CoA <-> Trans-Hex-2-enoyl-CoA + H2O  (cytoplasm)
   Genes: G_QQV15494__46__1 or G_QQV15495__46__1 or G_QQV15495__46__1 or G_QQV15645__46__1 or G_QQV15645__46__1 or G_QQV15645__46__1 or G_QQV11628__46__1 or G_QQV11628__46__1 or G_QQV12601__46__1 or G_QQV13467__46__1 or G_QQV13469__46__1 or G_QQV13484__46__1 or G_QQV13883__46__1

10. Acyl-CoA dehydrogenase (decanoyl-CoA), EC 1.3.99.3
   Decanoyl-CoA (n-C10:0CoA) + FAD <-> FADH2 + Trans-Dec-2-enoyl-CoA  (cytoplasm)
   Genes: G_QQV13465__46__1

11. 3-hydroxyacyl-CoA dehydratase (3-hydroxydecanoyl-CoA), EC 4.2.1.17, 4.2.1.74
   (S)-3-Hydroxydecanoyl-CoA <-> Trans-Dec-2-enoyl-CoA + H2O  (cytoplasm)

12. Acyl-CoA dehydrogenase (tetradecanoyl-CoA), EC 1.3.99.3, 1.3.8.9, 1.3.99.-, 1.3.3.6, 1.3.8.8, 1.3.8.7
   Tetradecanoyl-CoA (n-C14:0CoA) + FAD <-> FADH2 + Trans-Tetradec-2-enoyl-CoA  (cytoplasm)
   Genes: G_QQV15991__46__1 or G_QQV12603__46__1 or G_QQV13710__46__1

13. 3-hydroxyacyl-CoA dehydratase (3-hydroxytetradecanoyl-CoA), EC 4.2.1.17, 4.2.1.74
   (S)-3-Hydroxytetradecanoyl-CoA <-> H2O + Trans-Tetradec-2-enoyl-CoA  (cytoplasm)

14. 3-cis-2-trans-enoyl-CoA isomerase, EC 5.3.3.8
   Tetradecenoyl-CoA (n-C14:1CoA) <-> Trans-Tetradec-2-enoyl-CoA  (cytoplasm)
   Genes: G_QQV13467__46__1

15. 3-hydroxyacyl-CoA dehydrogenase (3-oxooctadecanoyl-CoA), peroxisomal, EC 1.1.1.35
   H+ + 3-Oxooctadecanoyl-CoA + NADH <-> (S)-3-Hydroxyoctadecanoyl-CoA + NAD+  (cytoplasm)
   Genes: G_QQV15500__46__1 or G_QQV11617__46__1 or G_QQV13469__46__1 or G_QQV13751__46__1

16. Acetyl-CoA acyltransferase (hexadecanoyl-CoA), (r)
   3-Oxooctadecanoyl-CoA + CoA <-> Acetyl-CoA + Palmitoyl-CoA (n-C16:0CoA)  (cytoplasm)
   Genes: G_QQV13466__46__1 or G_QQV13051__46__1

17. Acetyl-CoA carboxylase, EC 6.4.1.2
   Acetyl-CoA + ATP + Bicarbonate -> H+ + ADP + Phosphate + Malonyl CoA  (cytoplasm)
   Genes: (G_QQV16448__46__1 and G_QQV13517__46__1) or G_QQV15690__46__1 or G_QQV15297__46__1

18. Malonyl-CoA-ACP transacylase, EC 2.3.1.85, 2.3.1.86, 2.3.1.0, 2.3.1.39, 2.3.1.-
   Malonyl CoA + Acyl carrier protein <-> Malonyl-[acyl-carrier protein] + CoA  (cytoplasm)
   Genes: G_QQV16461__46__1

19. Beta-ketoacyl-ACP synthase, EC 2.3.1.180, 2.3.1.85, 2.3.1.86, 2.3.1.179, 2.3.1.-, 2.3.1.41
   H+ + Acetyl-ACP + Malonyl-[acyl-carrier protein] -> Acetoacetyl-ACP + CO2 + Acyl carrier protein  (cytoplasm)
   Genes: G_QQV16463__46__1

20. Acetyl-CoA ACP transacylase, EC 2.3.1.180, 2.3.1.85, 2.3.1.86, 2.3.1.179, 2.3.1.-, 2.3.1.38, 2.3.1.41
   Acetyl-CoA + Acyl carrier protein <-> Acetyl-ACP + CoA  (cytoplasm)
   Genes: G_QQV16463__46__1 or G_QQV16460__46__1 or G_QQV11505__46__1

21. Malonyl-ACP decarboxylase, EC 4.1.1.87
   H+ + Malonyl-[acyl-carrier protein] -> Acetyl-ACP + CO2  (cytoplasm)
   Genes: G_QQV16463__46__1

22. Beta-ketoacyl-ACP synthase (2), EC 2.3.1.180
   H+ + Acetyl-CoA + Malonyl-[acyl-carrier protein] -> Acetoacetyl-ACP + CoA + CO2  (cytoplasm)
   Genes: G_QQV16460__46__1

23. Acetyl-CoA C-acyltransferase (tetradecanoyl-CoA) (r), EC 2.3.1.9, 2.3.1.16, 2.3.1.155
   Acetyl-CoA + Tetradecanoyl-CoA (n-C14:0CoA) <-> 3-Oxohexadecanoyl-CoA + CoA  (cytoplasm)
   Genes: G_QQV15203__46__1 or G_QQV11655__46__1 or G_QQV12602__46__1 or G_QQV12880__46__1 or G_QQV13213__46__1 or G_QQV13219__46__1 or G_QQV13466__46__1 or G_QQV13470__46__1 or G_QQV13709__46__1 or G_QQV13051__46__1

24. 3-hydroxyacyl-CoA dehydrogenase (3-oxohexadecanoyl-CoA), EC 1.1.1.35, 1.1.1.211
   3-Oxohexadecanoyl-CoA + H+ + NADH <-> NAD+ + (S)-3-Hydroxyhexadecanoyl-CoA  (cytoplasm)
   Genes: G_QQV15500__46__1 or G_QQV11617__46__1 or G_QQV12601__46__1 or G_QQV12601__46__1 or G_QQV13469__46__1 or G_QQV13751__46__1

25. 3-hydroxyacyl-CoA dehydratase (3-hydroxyhexadecanoyl-CoA), EC 4.2.1.17, 4.2.1.74
   (S)-3-Hydroxyhexadecanoyl-CoA <-> H2O + Trans-Hexadec-2-enoyl-CoA  (cytoplasm)
   Genes: G_QQV13467__46__1

26. Acyl-CoA dehydrogenase (hexadecanoyl-CoA), EC 1.3.99.3, 1.3.8.9, 1.3.99.-, 1.3.3.6, 1.3.8.8, 1.3.8.7
   Palmitoyl-CoA (n-C16:0CoA) + FAD <-> FADH2 + Trans-Hexadec-2-enoyl-CoA  (cytoplasm)
   Genes: G_QQV15991__46__1 or G_QQV12603__46__1 or G_QQV13710__46__1

27. 3-cis-2-trans-enoyl-CoA isomerase, EC 5.3.3.8
   Hexadecenoyl-CoA (n-C16:1CoA) <-> Trans-Hexadec-2-enoyl-CoA  (cytoplasm)
   Genes: G_QQV13467__46__1

28. Acetyl-CoA C-acyltransferase (butanoyl-CoA) (r), EC 2.3.1.9, 2.3.1.16
   Acetyl-CoA + Butanoyl-CoA <-> 3-Oxohexanoyl-CoA + CoA  (cytoplasm)
   Genes: G_QQV15203__46__1 or G_QQV11655__46__1 or G_QQV12602__46__1 or G_QQV12880__46__1 or G_QQV13213__46__1 or G_QQV13219__46__1 or G_QQV13466__46__1 or G_QQV13470__46__1 or G_QQV13709__46__1 or G_QQV13051__46__1

29. 3-hydroxyacyl-CoA dehydrogenase (3-oxohexanoyl-CoA), EC 1.1.1.35, 1.1.1.211
   H+ + 3-Oxohexanoyl-CoA + NADH <-> NAD+ + (S)-3-Hydroxyhexanoyl-CoA  (cytoplasm)
   Genes: G_QQV15500__46__1 or G_QQV11617__46__1 or G_QQV13469__46__1 or G_QQV13751__46__1

30. Acetyl-CoA C-acyltransferase (hexanoyl-CoA) (r), EC 2.3.1.9
   Acetyl-CoA + Hexanoyl-CoA (n-C6:0CoA) <-> 3-Oxooctanoyl-CoA + CoA  (cytoplasm)
   Genes: G_QQV13051__46__1

31. 3-hydroxyacyl-CoA dehydrogenase (3-oxooctanoyl-CoA), EC 1.1.1.35, 1.1.1.211
   H+ + 3-Oxooctanoyl-CoA + NADH <-> NAD+ + (S)-3-Hydroxyoctanoyl-CoA  (cytoplasm)
   Genes: G_QQV15500__46__1 or G_QQV11617__46__1 or G_QQV12601__46__1 or G_QQV13467__46__1 or G_QQV13469__46__1 or G_QQV13751__46__1

32. Acetyl-CoA C-acyltransferase (octanoyl-CoA) (r), EC 2.3.1.9, 2.3.1.16
   Acetyl-CoA + Octanoyl-CoA (n-C8:0CoA) <-> 3-Oxodecanoyl-CoA + CoA  (cytoplasm)
   Genes: G_QQV15203__46__1 or G_QQV11655__46__1 or G_QQV12602__46__1 or G_QQV12880__46__1 or G_QQV13213__46__1 or G_QQV13219__46__1 or G_QQV13466__46__1 or G_QQV13470__46__1 or G_QQV13709__46__1 or G_QQV13051__46__1

33. 3-hydroxyacyl-CoA dehydrogenase (3-oxodecanoyl-CoA), EC 1.1.1.35, 1.1.1.211
   H+ + 3-Oxodecanoyl-CoA + NADH <-> NAD+ + (S)-3-Hydroxydecanoyl-CoA  (cytoplasm)
   Genes: G_QQV15500__46__1 or G_QQV11617__46__1 or G_QQV12601__46__1 or G_QQV12601__46__1 or G_QQV13469__46__1 or G_QQV13751__46__1

34. Acetyl-CoA C-acyltransferase (decanoyl-CoA) (r), EC 2.3.1.9
   Acetyl-CoA + Decanoyl-CoA (n-C10:0CoA) <-> 3-Oxododecanoyl-CoA + CoA  (cytoplasm)
   Genes: G_QQV13051__46__1

35. 3-hydroxyacyl-CoA dehydrogenase (3-oxododecanoyl-CoA), EC 1.1.1.35, 1.1.1.211
   H+ + 3-Oxododecanoyl-CoA + NADH <-> NAD+ + (S)-3-Hydroxydodecanoyl-CoA  (cytoplasm)
   Genes: G_QQV15500__46__1 or G_QQV11617__46__1 or G_QQV12601__46__1 or G_QQV12601__46__1 or G_QQV13469__46__1 or G_QQV13751__46__1

36. Acetyl-CoA C-acyltransferase (dodecanoyl-CoA) (r), EC 2.3.1.9, 2.3.1.16
   Acetyl-CoA + Dodecanoyl-CoA (n-C12:0CoA) <-> 3-Oxotetradecanoyl-CoA + CoA  (cytoplasm)
   Genes: G_QQV15203__46__1 or G_QQV11655__46__1 or G_QQV12602__46__1 or G_QQV12880__46__1 or G_QQV13213__46__1 or G_QQV13219__46__1 or G_QQV13466__46__1 or G_QQV13470__46__1 or G_QQV13709__46__1 or G_QQV13051__46__1

37. 3-hydroxyacyl-CoA dehydrogenase (3-oxotetradecanoyl-CoA), EC 1.1.1.35, 1.1.1.211
   H+ + 3-Oxotetradecanoyl-CoA + NADH <-> NAD+ + (S)-3-Hydroxytetradecanoyl-CoA  (cytoplasm)
   Genes: G_QQV15500__46__1 or G_QQV11617__46__1 or G_QQV12601__46__1 or G_QQV12601__46__1 or G_QQV13469__46__1 or G_QQV13751__46__1

38. Acetyl-CoA C-acetyltransferase, EC 2.3.1.9
   2 Acetyl-CoA <-> Acetoacetyl-CoA + CoA  (cytoplasm)
   Genes: G_QQV13051__46__1

39. 3-hydroxyacyl-CoA dehydrogenase (acetoacetyl-CoA), EC 1.1.1.35
   H+ + Acetoacetyl-CoA + NADH <-> (S)-3-Hydroxybutanoyl-CoA + NAD+  (cytoplasm)
   Genes: G_QQV15500__46__1 or G_QQV11617__46__1 or G_QQV13469__46__1 or G_QQV13751__46__1 or G_QQV12601__46__1 or G_QQV13063__46__1 or G_QQV13467__46__1

40. 3-hydroxyacyl-CoA dehydratase (3-hydroxybutanoyl-CoA), EC 4.2.1.150, 4.2.1.17, 4.2.1.55
   (S)-3-Hydroxybutanoyl-CoA <-> H2O + Crotonoyl-CoA  (cytoplasm)
   Genes: G_QQV15494__46__1 or G_QQV15495__46__1 or G_QQV15495__46__1 or G_QQV15645__46__1 or G_QQV15645__46__1 or G_QQV15645__46__1 or G_QQV11628__46__1 or G_QQV11628__46__1 or G_QQV12601__46__1 or G_QQV13467__46__1 or G_QQV13469__46__1 or G_QQV13484__46__1 or G_QQV13883__46__1

41. Acyl-CoA dehydrogenase (butanoyl-CoA)
   FADH2 + Crotonoyl-CoA -> Butanoyl-CoA + FAD  (cytoplasm)
   Genes: G_QQV11933__46__1

42. Acyl-CoA dehydrogenase (butanoyl-CoA), EC 1.3.99.3, 1.3.8.1, 1.3.99.-, 1.3.3.6, 1.3.8.7
   Butanoyl-CoA + FAD -> FADH2 + Crotonoyl-CoA  (cytoplasm)
   Genes: G_QQV11933__46__1 or G_QQV13711__46__1

43. Acetyl-CoA:oxalate CoA-transferase
   Acetyl-CoA + Oxalate <-> Acetate + Oxalyl-CoA  (cytoplasm)
   Genes: G_QQV15499__46__1

Subsystem: Membrane Lipid Metabolism